Achromobacter xylosoxidans GCA_027529585.1 (cristalzucsd/Achromobacter_xylosoxidans): Exchange and demand reactions
Organism: Achromobacter xylosoxidans
356 reactions.

Boundary reactions, extracellular, both ways: Phosphate; CO2; Iron (Fe3+); H+; Manganese; Succinate; Fe2+; Zinc; Magnesium; Calcium; Nickel; Copper; Selenate; Co2+; H2O; Molybdate; Sulfate; Ammonium; Potassium; Sodium; Chloride; O2; Tungstate; Selenite.
Boundary reactions, extracellular, leaves the system: L-Methionine; L-Methionine Sulfoxide; N-Acetyl-D-glucosamine; Cellobiose; L-Carnitine; Hypoxanthine; L-Isoleucine; Choline; L-Lactate; L-Leucine; D-Gluconate; Nitrate; Ornithine; L-Glutamine; L-Proline; Glycerol; D-Mannose; Adenine; 4-Aminobutanoate; Acetate; 2-Oxoglutarate; L-Alanine; L-Arginine; L-Aspartate; Pyruvate; Thymidine; D-Ribose; L-Tyrosine; Cytidine; Deoxycytidine; Fumarate; D-Sorbitol; L-Glutamate; Guanine; Biotin; Putrescine; Spermidine; Thymine; Xanthosine; D-Glucose; Allantoin; Uracil; L-Valine; Xanthine; Deoxyguanosine; L-Arabinose; D-Fructose; D-Galactose; D-Xylose; Deoxyuridine; Formate; Glycine; Hydrogen; L-Lysine; L-Serine; Thiamin; L-Tryptophan; Deoxyinosine; FMN; Oxidized glutathione; Trimethylamine N-oxide; Acetaldehyde; Melibiose; Sucrose; Trehalose; Hexadecenoate (n-C16:1); D-Lactate; Tetradecenoate (n-C14:1); Hydrogen sulfide; Reduced glutathione; Meso-2,6-Diaminoheptanedioate; N-Acetylneuraminate; AMP; Dihydroxyacetone; L-Fucose; D-Methionine; L-tartrate; Taurine; Maltopentaose; D-Glyceraldehyde; D-Glucuronate; NMN; Urea; D-Fructose 6-phosphate; L-Rhamnose; Tetradecanoate (n-C14:0); Glycolate; D-Glucose 6-phosphate; 2-Dehydro-3-deoxy-D-gluconate; S-Methyl-L-methionine; D-Galactarate; L-Idonate; Indole; 3-hydroxycinnamic acid; Acetoacetate; N-Acetyl-D-mannosamine; D-Galacturonate; Adenosine; Inosine; Glycerol 3-phosphate; Butyrate (n-C4:0); Lactose; Octadecanoate (n-C18:0); Cob(I)alamin; Nicotinate; Deoxyadenosine; D-Serine; D-Glucosamine 6-phosphate; 1,5-Diaminopentane; Octadecenoate (n-C18:1); Cyanate; D-Galactonate; Glycine betaine; Sulfite; L-Ascorbate; Beta-Alanine; Agmatine; Myo-Inositol hexakisphosphate; Phosphonate; Hexanoate (n-C6:0); L-Lyxose; N-Acetylmuramate; Decanoate (n-C10:0); D-Allose; Octanoate (n-C8:0); Gamma-butyrobetaine; L-Xylulose; GDP; GTP; Trimethylamine; D-Fructuronate; Maltotriose; Cobinamide; Aerobactin; Coprogen; Methane; Adenosylcobalamin; Propionate (n-C3:0); Nitric oxide; Flavin adenine dinucleotide oxidized; Methanol; Fe(III)dicitrate; Fe(III)hydroxamate; Ferrichrome; Fe-enterobactin; Generic ferrioxamine-Fe-III; 3 AMP; Guanosine 3 phosphate; 3 UMP; (R)-Glycerate.
Boundary reactions, extracellular, leaves the system: (enterobacterial common antigen)x4 core oligosaccharide lipid A; D-Malate; Mercury charged 2; Protoheme; Methanesulfonate; 2',3'-Cyclic AMP; 2',3'-Cyclic GMP; 2',3'-Cyclic UMP; Sulfoacetate; Butanesulfonate; Ethanesulfonate; Tyramine; IMP; Fe(III)hydoxamate, unloaded; 2,3-diaminopropionate; Cadmium; Enterochelin; Ferrichrome minus Fe(III); Cys Gly; N,N'-diacetylchitobiose; GMP; Hydrogen peroxide; UMP; Pyridoxamine; Fructoselysine; Phosphoethanolamine KDO(2)-lipid (A); Hepta-acylated core oligosaccharide lipid A (E. coli); Ethanolamine; Hexadecanoate (n-C16:0); D-Glucarate; D-Alanine; D-Mannitol; Maltose; (R)-Pantothenate; L-Asparagine; Citrate; L-Malate; D-Glucosamine; Myo-Inositol; L-Phenylalanine; L-Threonine; Uridine; Dodecanoate (n-C12:0); Alpha-D-Ribose 5-phosphate; Glycerol 2-phosphate; Hepta-acylated KDO(2)-lipid (A); CMP; Maltohexaose; Cytosine; Ethanol; Sn-Glycero-3-phosphoethanolamine; Phenylacetaldehyde; L-Histidine; Dimethyl sulfoxide; (S)-Propane-1,2-diol; Phenylpropanoate; N-Acetyl-D-glucosamine 1-phosphate; Galactitol; D-Glucuronate 1-phosphate; L-Threonine O-3-phosphate; Formaldehyde; Pyridoxine; N-Acetyl-D-galactosamine; Sulfur dioxide; Dimethyl sulfide; N-Acetyl-D-galactosamine 1-phosphate; Hydrogen cyanide; Phosphotyrosine; UDP-N-acetyl-D-glucosamine; UDP-N-acetyl-D-galactosamine; UDPglucose; UDPgalactose; UDP-D-glucuronate; 1,4-alpha-D-glucan; O-Phospho-L-serine; Xanthosine 5'-phosphate; DAMP; DIMP C10H12N4O7P; Isethionic acid; Arsenite; Thiocyanate; Ferric 2,3-dihydroxybenzoylserine; Ferroxamine minus Fe(3); Sn-Glycero-3-phosphocholine; Glycerophosphoglycerol; Sn-Glycero-3-phospho-1-inositol; Glycerophosphoserine; Phenethylamine; 3,4-Dihydroxyphenylacetaldehyde; L-Cysteine; Guanosine; Orotate; 2(alpha-D-Mannosyl)-D-glycerate; L-methionine-R-sulfoxide; DGMP; 4-Hydroxyphenylacetaldehyde; 3-(3-hydroxy-phenyl)propionate; D-Mannose 6-phosphate; Thiosulfate; Nitrous oxide; Maltotetraose; D-Alanyl-D-alanine; DTMP; Lipoate; Pyridoxal; D-Glucose 1-phosphate; L-Prolinylglycine; Beta D-Galactose; DUMP; (R)-Propane-1,2-diol; Superoxide anion; Alpha-D-Galactose 1-phosphate; DCMP; 2',3'-Cyclic CMP; 3 CMP; Urate; Shikimate; Coprogen unloaded (no Fe(III)); Silver; D-Cysteine; O-Acetyl-L-serine; Cu+; Aerobactin minus Fe3; Dopamine; D-tartrate; L-Galactonate; L-Homoserine; D-Carnitine; L-alanine-D-glutamate-meso-2,6-diaminoheptanedioate-D-alanine; 5-Dehydro-D-gluconate; L-alanine-D-glutamate-meso-2,6-diaminoheptanedioate; Psicoselysine; N-Acetyl-D-glucosamine(anhydrous)N-Acetylmuramic acid; Propanal; L-alanine-D-glutamate; 5-Methylthio-D-ribose; L-alanine-L-glutamate; Tetracycline; Minocycline; Arbutin; D-Xylonate; (2R,4S)-2-methyl-2,3,3,4-tetrahydroxytetrahydrofuran; Doxorubicin; 2,3-Dihydroxypropane-1-sulfonate; Cesium ion; Fusidic acid; Methylphosphonic acid; Chloramphenicol; Novobiocin; 2 Deoxy D glucose.
Boundary reactions, extracellular, leaves the system: Sulphoquinovose; 4-aminobenzoyl-glutamate; Rifampin; 1-O-methyl-Beta-D-glucuronate; Quinate; 3-Hydroxypropanoate; 2-Oxobutanoate; Glyoxylate; Glycogen; Gamma-glutamyl-gamma aminobutyric acid; 4-Hydroxybenzoate; Oxalate; N-Acetyl-L-glutamate; D-Glutamate; L-Citrulline; Hydroxylamine; Gly asp L; Gly glu L; L alanylglycine; Gly pro L; Ala L asp L; Ala Gln; Ala L glu L; Ala His; Ala Leu; Ala L Thr L; Gly asn L; Gly Gln; Gly Met; Met L ala L.
Boundary reactions, cytoplasm, leaves the system: Uracil.
Boundary reactions, extracellular, closed by default: Nitrite.